Pathway: Metabolic pathways - Rivularia sp. PCC 7116 (part 1 of 7)
KEGG pathway riv01100
Organism: Rivularia sp. PCC 7116 (Prokaryotes > Bacteria > Cyanobacteriota > Rivularia)
The steps and any description are KEGG's general ones. This genome's genes are matched to them by orthology.
Class: Pathway map

Fatty acid biosynthesis, elongation (module M00083, complete in this genome)
1. Acetyl-[acyl-carrier protein] + Malonyl-[acyl-carrier protein] <=> Acetoacetyl-[acp]. Acetyl-[acyl-carrier protein] + Malonyl-[acyl-carrier protein] <=> Acetoacetyl-[acp] + CO2 + Acyl-carrier protein (R04355, EC 2.3.1.179). Catalysed by 3-oxoacyl-[acyl-carrier-protein] synthase II: Riv7116_2510, Riv7116_3624.
2. Acetoacetyl-[acp] <=> (3R)-3-Hydroxybutanoyl-[acyl-carrier protein]. (3R)-3-Hydroxybutanoyl-[acyl-carrier protein] + NADP+ <=> Acetoacetyl-[acp] + NADPH + H+ (R04533, EC 1.1.1.100). Catalysed by 3-oxoacyl-[acyl-carrier protein] reductase: Riv7116_0171, Riv7116_1874, Riv7116_3475, Riv7116_4905, Riv7116_5337.
3. (3R)-3-Hydroxybutanoyl-[acyl-carrier protein] <=> But-2-enoyl-[acyl-carrier protein]. (3R)-3-Hydroxybutanoyl-[acyl-carrier protein] <=> But-2-enoyl-[acyl-carrier protein] + H2O (R04428, EC 4.2.1.59). Catalysed by 3-hydroxyacyl-[acyl-carrier-protein] dehydratase: Riv7116_2616.
4. But-2-enoyl-[acyl-carrier protein] <=> Butyryl-[acp]. Butyryl-[acp] + NAD+ <=> But-2-enoyl-[acyl-carrier protein] + NADH + H+ (R04429, EC 1.3.1.9). Catalysed by enoyl-[acyl-carrier protein] reductase I: Riv7116_2495. Alternatively: Butyryl-[acp] + NADP+ <=> But-2-enoyl-[acyl-carrier protein] + NADPH + H+ (R04430, EC 1.3.1.10). Catalysed by enoyl-[acyl-carrier protein] reductase I: Riv7116_2495.
5. Butyryl-[acp] + Malonyl-[acyl-carrier protein] <=> 3-Oxohexanoyl-[acp]. Butyryl-[acp] + Malonyl-[acyl-carrier protein] <=> 3-Oxohexanoyl-[acp] + CO2 + Acyl-carrier protein (R04952, EC 2.3.1.179). Catalysed by 3-oxoacyl-[acyl-carrier-protein] synthase II: Riv7116_2510, Riv7116_3624.
6. 3-Oxohexanoyl-[acp] <=> (3R)-3-Hydroxyhexanoyl-[acyl-carrier protein]. (3R)-3-Hydroxyhexanoyl-[acyl-carrier protein] + NADP+ <=> 3-Oxohexanoyl-[acp] + NADPH + H+ (R04953, EC 1.1.1.100). Catalysed by 3-oxoacyl-[acyl-carrier protein] reductase: Riv7116_0171, Riv7116_1874, Riv7116_3475, Riv7116_4905, Riv7116_5337.
7. (3R)-3-Hydroxyhexanoyl-[acyl-carrier protein] <=> trans-Hex-2-enoyl-[acp]. (3R)-3-Hydroxyhexanoyl-[acyl-carrier protein] <=> trans-Hex-2-enoyl-[acp] + H2O (R04954, EC 4.2.1.59). Catalysed by 3-hydroxyacyl-[acyl-carrier-protein] dehydratase: Riv7116_2616.
8. trans-Hex-2-enoyl-[acp] <=> Hexanoyl-[acp]. Hexanoyl-[acp] + NAD+ <=> trans-Hex-2-enoyl-[acp] + NADH + H+ (R04955, EC 1.3.1.9). Catalysed by enoyl-[acyl-carrier protein] reductase I: Riv7116_2495. Alternatively: Hexanoyl-[acp] + NADP+ <=> trans-Hex-2-enoyl-[acp] + NADPH + H+ (R04956, EC 1.3.1.10). Catalysed by enoyl-[acyl-carrier protein] reductase I: Riv7116_2495.
9. Hexanoyl-[acp] + Malonyl-[acyl-carrier protein] <=> 3-Oxooctanoyl-[acp]. Hexanoyl-[acp] + Malonyl-[acyl-carrier protein] <=> 3-Oxooctanoyl-[acp] + CO2 + Acyl-carrier protein (R04957, EC 2.3.1.179). Catalysed by 3-oxoacyl-[acyl-carrier-protein] synthase II: Riv7116_2510, Riv7116_3624.
10. 3-Oxooctanoyl-[acp] <=> (3R)-3-Hydroxyoctanoyl-[acyl-carrier protein]. (3R)-3-Hydroxyoctanoyl-[acyl-carrier protein] + NADP+ <=> 3-Oxooctanoyl-[acp] + NADPH + H+ (R04536, EC 1.1.1.100). Catalysed by 3-oxoacyl-[acyl-carrier protein] reductase: Riv7116_0171, Riv7116_1874, Riv7116_3475, Riv7116_4905, Riv7116_5337.
11. (3R)-3-Hydroxyoctanoyl-[acyl-carrier protein] <=> trans-Oct-2-enoyl-[acp]. (3R)-3-Hydroxyoctanoyl-[acyl-carrier protein] <=> trans-Oct-2-enoyl-[acp] + H2O (R04537, EC 4.2.1.59). Catalysed by 3-hydroxyacyl-[acyl-carrier-protein] dehydratase: Riv7116_2616.
12. trans-Oct-2-enoyl-[acp] <=> Octanoyl-[acp]. Octanoyl-[acp] + NAD+ <=> trans-Oct-2-enoyl-[acp] + NADH + H+ (R04958, EC 1.3.1.9). Catalysed by enoyl-[acyl-carrier protein] reductase I: Riv7116_2495. Alternatively: Octanoyl-[acp] + NADP+ <=> trans-Oct-2-enoyl-[acp] + NADPH + H+ (R04959, EC 1.3.1.10). Catalysed by enoyl-[acyl-carrier protein] reductase I: Riv7116_2495.
13. Octanoyl-[acp] + Malonyl-[acyl-carrier protein] <=> 3-Oxodecanoyl-[acp]. Octanoyl-[acp] + Malonyl-[acyl-carrier protein] <=> 3-Oxodecanoyl-[acp] + CO2 + Acyl-carrier protein (R04960, EC 2.3.1.179). Catalysed by 3-oxoacyl-[acyl-carrier-protein] synthase II: Riv7116_2510, Riv7116_3624.
14. 3-Oxodecanoyl-[acp] <=> (3R)-3-Hydroxydecanoyl-[acyl-carrier protein]. (3R)-3-Hydroxydecanoyl-[acyl-carrier protein] + NADP+ <=> 3-Oxodecanoyl-[acp] + NADPH (R04534, EC 1.1.1.100). Catalysed by 3-oxoacyl-[acyl-carrier protein] reductase: Riv7116_0171, Riv7116_1874, Riv7116_3475, Riv7116_4905, Riv7116_5337.
15. (3R)-3-Hydroxydecanoyl-[acyl-carrier protein] <=> trans-Dec-2-enoyl-[acp]. (3R)-3-Hydroxydecanoyl-[acyl-carrier protein] <=> trans-Dec-2-enoyl-[acp] + H2O (R04535, EC 4.2.1.59). Catalysed by 3-hydroxyacyl-[acyl-carrier-protein] dehydratase: Riv7116_2616.
16. trans-Dec-2-enoyl-[acp] <=> Decanoyl-[acp]. Decanoyl-[acp] + NAD+ <=> trans-Dec-2-enoyl-[acp] + NADH + H+ (R04961, EC 1.3.1.9). Catalysed by enoyl-[acyl-carrier protein] reductase I: Riv7116_2495. Alternatively: Decanoyl-[acp] + NADP+ <=> trans-Dec-2-enoyl-[acp] + NADPH + H+ (R04962, EC 1.3.1.10). Catalysed by enoyl-[acyl-carrier protein] reductase I: Riv7116_2495.
17. Decanoyl-[acp] + Malonyl-[acyl-carrier protein] <=> 3-Oxododecanoyl-[acp]. Decanoyl-[acp] + Malonyl-[acyl-carrier protein] <=> 3-Oxododecanoyl-[acp] + CO2 + Acyl-carrier protein (R04963, EC 2.3.1.179). Catalysed by 3-oxoacyl-[acyl-carrier-protein] synthase II: Riv7116_2510, Riv7116_3624.
18. 3-Oxododecanoyl-[acp] <=> (3R)-3-Hydroxydodecanoyl-[acyl-carrier protein]. (3R)-3-Hydroxydodecanoyl-[acyl-carrier protein] + NADP+ <=> 3-Oxododecanoyl-[acp] + NADPH + H+ (R04964, EC 1.1.1.100). Catalysed by 3-oxoacyl-[acyl-carrier protein] reductase: Riv7116_0171, Riv7116_1874, Riv7116_3475, Riv7116_4905, Riv7116_5337.
19. (3R)-3-Hydroxydodecanoyl-[acyl-carrier protein] <=> trans-Dodec-2-enoyl-[acp]. (3R)-3-Hydroxydodecanoyl-[acyl-carrier protein] <=> trans-Dodec-2-enoyl-[acp] + H2O (R04965, EC 4.2.1.59). Catalysed by 3-hydroxyacyl-[acyl-carrier-protein] dehydratase: Riv7116_2616.
20. trans-Dodec-2-enoyl-[acp] <=> Dodecanoyl-[acyl-carrier protein]. Dodecanoyl-[acyl-carrier protein] + NAD+ <=> trans-Dodec-2-enoyl-[acp] + NADH + H+ (R04724, EC 1.3.1.9). Catalysed by enoyl-[acyl-carrier protein] reductase I: Riv7116_2495. Alternatively: Dodecanoyl-[acyl-carrier protein] + NADP+ <=> trans-Dodec-2-enoyl-[acp] + NADPH + H+ (R04725, EC 1.3.1.10). Catalysed by enoyl-[acyl-carrier protein] reductase I: Riv7116_2495.
21. Dodecanoyl-[acyl-carrier protein] + Malonyl-[acyl-carrier protein] <=> 3-Oxotetradecanoyl-[acp]. Dodecanoyl-[acyl-carrier protein] + Malonyl-[acyl-carrier protein] <=> 3-Oxotetradecanoyl-[acp] + CO2 + Acyl-carrier protein (R04726, EC 2.3.1.179). Catalysed by 3-oxoacyl-[acyl-carrier-protein] synthase II: Riv7116_2510, Riv7116_3624.
22. 3-Oxotetradecanoyl-[acp] <=> (3R)-3-Hydroxytetradecanoyl-[acyl-carrier protein]. (3R)-3-Hydroxytetradecanoyl-[acyl-carrier protein] + NADP+ <=> 3-Oxotetradecanoyl-[acp] + NADPH + H+ (R04566, EC 1.1.1.100). Catalysed by 3-oxoacyl-[acyl-carrier protein] reductase: Riv7116_0171, Riv7116_1874, Riv7116_3475, Riv7116_4905, Riv7116_5337.
23. (3R)-3-Hydroxytetradecanoyl-[acyl-carrier protein] <=> trans-Tetradec-2-enoyl-[acp]. (3R)-3-Hydroxytetradecanoyl-[acyl-carrier protein] <=> trans-Tetradec-2-enoyl-[acp] + H2O (R04568, EC 4.2.1.59). Catalysed by 3-hydroxyacyl-[acyl-carrier-protein] dehydratase: Riv7116_2616.
24. trans-Tetradec-2-enoyl-[acp] <=> Tetradecanoyl-[acp]. Tetradecanoyl-[acp] + NAD+ <=> trans-Tetradec-2-enoyl-[acp] + NADH + H+ (R04966, EC 1.3.1.9). Catalysed by enoyl-[acyl-carrier protein] reductase I: Riv7116_2495. Alternatively: Tetradecanoyl-[acp] + NADP+ <=> trans-Tetradec-2-enoyl-[acp] + NADPH + H+ (R04967, EC 1.3.1.10). Catalysed by enoyl-[acyl-carrier protein] reductase I: Riv7116_2495.
25. Tetradecanoyl-[acp] + Malonyl-[acyl-carrier protein] <=> 3-Oxohexadecanoyl-[acp]. Tetradecanoyl-[acp] + Malonyl-[acyl-carrier protein] <=> 3-Oxohexadecanoyl-[acp] + CO2 + Acyl-carrier protein (R04968, EC 2.3.1.179). Catalysed by 3-oxoacyl-[acyl-carrier-protein] synthase II: Riv7116_2510, Riv7116_3624.
26. 3-Oxohexadecanoyl-[acp] <=> (3R)-3-Hydroxypalmitoyl-[acyl-carrier protein]. (3R)-3-Hydroxypalmitoyl-[acyl-carrier protein] + NADP+ <=> 3-Oxohexadecanoyl-[acp] + NADPH + H+ (R04543, EC 1.1.1.100). Catalysed by 3-oxoacyl-[acyl-carrier protein] reductase: Riv7116_0171, Riv7116_1874, Riv7116_3475, Riv7116_4905, Riv7116_5337.
27. (3R)-3-Hydroxypalmitoyl-[acyl-carrier protein] <=> trans-Hexadec-2-enoyl-[acp]. (3R)-3-Hydroxypalmitoyl-[acyl-carrier protein] <=> trans-Hexadec-2-enoyl-[acp] + H2O (R04544, EC 4.2.1.59). Catalysed by 3-hydroxyacyl-[acyl-carrier-protein] dehydratase: Riv7116_2616.
28. trans-Hexadec-2-enoyl-[acp] <=> Hexadecanoyl-[acp]. Hexadecanoyl-[acp] + NAD+ <=> trans-Hexadec-2-enoyl-[acp] + NADH + H+ (R04969, EC 1.3.1.9). Catalysed by enoyl-[acyl-carrier protein] reductase I: Riv7116_2495. Alternatively: Hexadecanoyl-[acp] + NADP+ <=> trans-Hexadec-2-enoyl-[acp] + NADPH + H+ (R04970, EC 1.3.1.10). Catalysed by enoyl-[acyl-carrier protein] reductase I: Riv7116_2495.

Reductive pentose phosphate cycle (Calvin cycle) (module M00165, complete in this genome)
1. CO2 + D-Ribulose 1,5-bisphosphate <=> 3-Phospho-D-glycerate. D-Ribulose 1,5-bisphosphate + CO2 + H2O <=> 2 3-Phospho-D-glycerate (R00024, EC 4.1.1.39). Catalysed by ribulose-bisphosphate carboxylase large chain: Riv7116_3468; ribulose-bisphosphate carboxylase small chain: Riv7116_3466.
2. 3-Phospho-D-glycerate <=> 3-Phospho-D-glyceroyl phosphate. ATP + 3-Phospho-D-glycerate <=> ADP + 3-Phospho-D-glyceroyl phosphate (R01512, EC 2.7.2.3). Catalysed by phosphoglycerate kinase: Riv7116_3310.
3. 3-Phospho-D-glyceroyl phosphate <=> D-Glyceraldehyde 3-phosphate. D-Glyceraldehyde 3-phosphate + Orthophosphate + NAD+ <=> 3-Phospho-D-glyceroyl phosphate + NADH + H+ (R01061, EC 1.2.1.12, 1.2.1.59). Catalysed by glyceraldehyde 3-phosphate dehydrogenase (phosphorylating): Riv7116_2018; glyceraldehyde-3-phosphate dehydrogenase (NAD(P)+) (phosphorylating): Riv7116_0750. Alternatively: D-Glyceraldehyde 3-phosphate + Orthophosphate + NADP+ <=> 3-Phospho-D-glyceroyl phosphate + NADPH + H+ (R01063, EC 1.2.1.59). Catalysed by glyceraldehyde-3-phosphate dehydrogenase (NAD(P)+) (phosphorylating): Riv7116_0750.
4. D-Glyceraldehyde 3-phosphate <=> Glycerone phosphate (R01015, EC 5.3.1.1). Catalysed by triosephosphate isomerase (TIM): Riv7116_2479.
5. D-Glyceraldehyde 3-phosphate + Glycerone phosphate <=> D-Fructose 1,6-bisphosphate. D-Fructose 1,6-bisphosphate <=> Glycerone phosphate + D-Glyceraldehyde 3-phosphate (R01068, EC 4.1.2.13). Catalysed by fructose-bisphosphate aldolase, class II: Riv7116_0444; fructose-bisphosphate aldolase, class I: Riv7116_4062.
6. D-Fructose 1,6-bisphosphate <=> D-Fructose 6-phosphate. D-Fructose 1,6-bisphosphate + H2O <=> D-Fructose 6-phosphate + Orthophosphate (R00762, EC 3.1.3.11). Catalysed by fructose-1,6-bisphosphatase I: Riv7116_1237; fructose-1,6-bisphosphatase II / sedoheptulose-1,7-bisphosphatase: Riv7116_1476.
7. D-Fructose 6-phosphate + D-Glyceraldehyde 3-phosphate <=> D-Erythrose 4-phosphate + D-Xylulose 5-phosphate (R01067, EC 2.2.1.1). Catalysed by transketolase: Riv7116_3625.
8. D-Erythrose 4-phosphate + Glycerone phosphate <=> Sedoheptulose 1,7-bisphosphate. Sedoheptulose 1,7-bisphosphate <=> Glycerone phosphate + D-Erythrose 4-phosphate (R01829, EC 4.1.2.13). Catalysed by fructose-bisphosphate aldolase, class II: Riv7116_0444; fructose-bisphosphate aldolase, class I: Riv7116_4062.
9. From the product of step 7: D-Erythrose 4-phosphate + D-Fructose 6-phosphate <=> Sedoheptulose 7-phosphate + D-Glyceraldehyde 3-phosphate. Sedoheptulose 7-phosphate + D-Glyceraldehyde 3-phosphate <=> D-Erythrose 4-phosphate + D-Fructose 6-phosphate (R08575, EC 2.2.1.2). Catalysed by transaldolase: Riv7116_1238, Riv7116_2014.
10. From the product of step 8: Sedoheptulose 1,7-bisphosphate <=> Sedoheptulose 7-phosphate. Sedoheptulose 1,7-bisphosphate + H2O <=> Sedoheptulose 7-phosphate + Orthophosphate (R01845, EC 3.1.3.11, 3.1.3.37). Catalysed by fructose-1,6-bisphosphatase II / sedoheptulose-1,7-bisphosphatase: Riv7116_1476.
11. Sedoheptulose 7-phosphate + D-Glyceraldehyde 3-phosphate <=> D-Ribose 5-phosphate + D-Xylulose 5-phosphate (R01641, EC 2.2.1.1). Catalysed by transketolase: Riv7116_3625.
12. D-Ribose 5-phosphate <=> D-Ribulose 5-phosphate (R01056, EC 5.3.1.6). Catalysed by ribose 5-phosphate isomerase A: Riv7116_6838.
13. From the product of step 11: D-Xylulose 5-phosphate <=> D-Ribulose 5-phosphate. D-Ribulose 5-phosphate <=> D-Xylulose 5-phosphate (R01529, EC 5.1.3.1). Catalysed by ribulose-phosphate 3-epimerase: Riv7116_0398.
14. D-Ribulose 5-phosphate <=> D-Ribulose 1,5-bisphosphate. ATP + D-Ribulose 5-phosphate <=> ADP + D-Ribulose 1,5-bisphosphate (R01523, EC 2.7.1.19). Catalysed by phosphoribulokinase: Riv7116_2830, Riv7116_6746.

Tocopherol/tocotorienol biosynthesis, homogentisate + phytyl/geranylgeranyl-PP => tocopherol/tocotorienol (module M00112, complete in this genome)
1. Phytyl diphosphate + Homogentisate <=> 2-Methyl-6-phytylquinol. Phytyl diphosphate + Homogentisate <=> 2-Methyl-6-phytylquinol + Diphosphate + CO2 (R07500, EC 2.5.1.115). Catalysed by homogentisate phytyltransferase / homogentisate geranylgeranyltransferase: Riv7116_6707.
2. 2-Methyl-6-phytylquinol <=> 2,3-Dimethyl-5-phytylquinol. 2-Methyl-6-phytylquinol + S-Adenosyl-L-methionine <=> 2,3-Dimethyl-5-phytylquinol + S-Adenosyl-L-homocysteine (R07501, EC 2.1.1.295). Catalysed by MPBQ/MSBQ methyltransferase: Riv7116_2940.
3. 2,3-Dimethyl-5-phytylquinol <=> gamma-Tocopherol (R07502, EC 5.5.1.24). Catalysed by tocopherol cyclase: Riv7116_0097.
4. gamma-Tocopherol <=> alpha-Tocopherol. S-Adenosyl-L-methionine + gamma-Tocopherol <=> S-Adenosyl-L-homocysteine + alpha-Tocopherol (R07236, EC 2.1.1.95). Catalysed by tocopherol O-methyltransferase: Riv7116_6708.
5. From the product of step 1: 2-Methyl-6-phytylquinol <=> delta-Tocopherol (R07503, EC 5.5.1.24). Catalysed by tocopherol cyclase: Riv7116_0097.
6. delta-Tocopherol <=> beta-Tocopherol. delta-Tocopherol + S-Adenosyl-L-methionine <=> beta-Tocopherol + S-Adenosyl-L-homocysteine (R07504, EC 2.1.1.95). Catalysed by tocopherol O-methyltransferase: Riv7116_6708.
7. From the substrate of step 1: Geranylgeranyl diphosphate + Homogentisate <=> 6-Geranylgeranyl-2-methylbenzene-1,4-diol. Geranylgeranyl diphosphate + Homogentisate <=> Diphosphate + 6-Geranylgeranyl-2-methylbenzene-1,4-diol + CO2 (R10708, EC 2.5.1.116). Catalysed by homogentisate phytyltransferase / homogentisate geranylgeranyltransferase: Riv7116_6707.
8. 6-Geranylgeranyl-2-methylbenzene-1,4-diol <=> 6-Geranylgeranyl-2,3-dimethylbenzene-1,4-diol. S-Adenosyl-L-methionine + 6-Geranylgeranyl-2-methylbenzene-1,4-diol <=> S-Adenosyl-L-homocysteine + 6-Geranylgeranyl-2,3-dimethylbenzene-1,4-diol (R10710, EC 2.1.1.295). Catalysed by MPBQ/MSBQ methyltransferase: Riv7116_2940.
9. 6-Geranylgeranyl-2,3-dimethylbenzene-1,4-diol <=> gamma-Tocotrienol. gamma-Tocotrienol <=> 6-Geranylgeranyl-2,3-dimethylbenzene-1,4-diol (R10624, EC 5.5.1.24). Catalysed by tocopherol cyclase: Riv7116_0097.
10. gamma-Tocotrienol <=> alpha-Tocotrienol. S-Adenosyl-L-methionine + gamma-Tocotrienol <=> S-Adenosyl-L-homocysteine + alpha-Tocotrienol (R10491, EC 2.1.1.95). Catalysed by tocopherol O-methyltransferase: Riv7116_6708.
11. From the product of step 7: 6-Geranylgeranyl-2-methylbenzene-1,4-diol <=> delta-Tocotrienol. delta-Tocotrienol <=> 6-Geranylgeranyl-2-methylbenzene-1,4-diol (R10623, EC 5.5.1.24). Catalysed by tocopherol cyclase: Riv7116_0097.
12. delta-Tocotrienol <=> beta-Tocotrienol. S-Adenosyl-L-methionine + delta-Tocotrienol <=> S-Adenosyl-L-homocysteine + beta-Tocotrienol (R10492, EC 2.1.1.95). Catalysed by tocopherol O-methyltransferase: Riv7116_6708.

De novo purine biosynthesis, PRPP + glutamine => IMP (module M00048, complete in this genome)
1. 5-Phospho-alpha-D-ribose 1-diphosphate + L-Glutamine <=> 5-Phosphoribosylamine. 5-Phosphoribosylamine + Diphosphate + L-Glutamate <=> L-Glutamine + 5-Phospho-alpha-D-ribose 1-diphosphate + H2O (R01072, EC 2.4.2.14). Catalysed by amidophosphoribosyltransferase: Riv7116_0552.
2. 5-Phosphoribosylamine <=> 5'-Phosphoribosylglycinamide. ATP + 5-Phosphoribosylamine + Glycine <=> ADP + Orthophosphate + 5'-Phosphoribosylglycinamide (R04144, EC 6.3.4.13). Catalysed by phosphoribosylamine---glycine ligase: Riv7116_3586.
3. 5'-Phosphoribosylglycinamide <=> 5'-Phosphoribosyl-N-formylglycinamide. 10-Formyltetrahydrofolate + 5'-Phosphoribosylglycinamide <=> Tetrahydrofolate + 5'-Phosphoribosyl-N-formylglycinamide (R04325, EC 2.1.2.2). Catalysed by phosphoribosylglycinamide formyltransferase 1: Riv7116_6469. Alternatively: Formate + ATP + 5'-Phosphoribosylglycinamide <=> ADP + Orthophosphate + 5'-Phosphoribosyl-N-formylglycinamide (R06974, EC 6.3.1.21). Catalysed by phosphoribosylglycinamide formyltransferase 2: Riv7116_3728.
4. 5'-Phosphoribosyl-N-formylglycinamide <=> 2-(Formamido)-N1-(5'-phosphoribosyl)acetamidine. ATP + 5'-Phosphoribosyl-N-formylglycinamide + L-Glutamine + H2O <=> ADP + Orthophosphate + 2-(Formamido)-N1-(5'-phosphoribosyl)acetamidine + L-Glutamate (R04463, EC 6.3.5.3). Catalysed by phosphoribosylformylglycinamidine synthase subunit PurS: Riv7116_2583; phosphoribosylformylglycinamidine synthase subunit PurQ / glutaminase: Riv7116_2584; phosphoribosylformylglycinamidine synthase subunit PurL: Riv7116_0551.
5. 2-(Formamido)-N1-(5'-phosphoribosyl)acetamidine <=> Aminoimidazole ribotide. ATP + 2-(Formamido)-N1-(5'-phosphoribosyl)acetamidine <=> ADP + Orthophosphate + Aminoimidazole ribotide (R04208, EC 6.3.3.1). Catalysed by phosphoribosylformylglycinamidine cyclo-ligase: Riv7116_2708.
6. Aminoimidazole ribotide <=> 5-Carboxyamino-1-(5-phospho-D-ribosyl)imidazole. ATP + Aminoimidazole ribotide + HCO3- <=> ADP + Orthophosphate + 5-Carboxyamino-1-(5-phospho-D-ribosyl)imidazole (R07404, EC 6.3.4.18). Catalysed by 5-(carboxyamino)imidazole ribonucleotide synthase: Riv7116_6761.
7. 5-Carboxyamino-1-(5-phospho-D-ribosyl)imidazole <=> 1-(5-Phospho-D-ribosyl)-5-amino-4-imidazolecarboxylate (R07405, EC 5.4.99.18). Catalysed by 5-(carboxyamino)imidazole ribonucleotide mutase: Riv7116_3901.
8. 1-(5-Phospho-D-ribosyl)-5-amino-4-imidazolecarboxylate <=> 1-(5'-Phosphoribosyl)-5-amino-4-(N-succinocarboxamide)-imidazole. ATP + 1-(5-Phospho-D-ribosyl)-5-amino-4-imidazolecarboxylate + L-Aspartate <=> ADP + Orthophosphate + 1-(5'-Phosphoribosyl)-5-amino-4-(N-succinocarboxamide)-imidazole (R04591, EC 6.3.2.6). Catalysed by phosphoribosylaminoimidazole-succinocarboxamide synthase: Riv7116_2613.
9. 1-(5'-Phosphoribosyl)-5-amino-4-(N-succinocarboxamide)-imidazole <=> 1-(5'-Phosphoribosyl)-5-amino-4-imidazolecarboxamide. 1-(5'-Phosphoribosyl)-5-amino-4-(N-succinocarboxamide)-imidazole <=> Fumarate + 1-(5'-Phosphoribosyl)-5-amino-4-imidazolecarboxamide (R04559, EC 4.3.2.2). Catalysed by adenylosuccinate lyase: Riv7116_4424.
10. 1-(5'-Phosphoribosyl)-5-amino-4-imidazolecarboxamide <=> 1-(5'-Phosphoribosyl)-5-formamido-4-imidazolecarboxamide. 10-Formyltetrahydrofolate + 1-(5'-Phosphoribosyl)-5-amino-4-imidazolecarboxamide <=> Tetrahydrofolate + 1-(5'-Phosphoribosyl)-5-formamido-4-imidazolecarboxamide (R04560, EC 2.1.2.3). Catalysed by phosphoribosylaminoimidazolecarboxamide formyltransferase / IMP cyclohydrolase: Riv7116_4579.
11. 1-(5'-Phosphoribosyl)-5-formamido-4-imidazolecarboxamide <=> IMP. IMP + H2O <=> 1-(5'-Phosphoribosyl)-5-formamido-4-imidazolecarboxamide (R01127, EC 3.5.4.10). Catalysed by phosphoribosylaminoimidazolecarboxamide formyltransferase / IMP cyclohydrolase: Riv7116_4579.

Pentose phosphate pathway (Pentose phosphate cycle) (module M00004, complete in this genome)
1. beta-D-Glucose 6-phosphate <=> D-Glucono-1,5-lactone 6-phosphate. beta-D-Glucose 6-phosphate + NADP+ <=> D-Glucono-1,5-lactone 6-phosphate + NADPH + H+ (R02736, EC 1.1.1.363, 1.1.1.49). Catalysed by glucose-6-phosphate 1-dehydrogenase: Riv7116_1239. Alternatively: beta-D-Glucose 6-phosphate + NAD+ <=> D-Glucono-1,5-lactone 6-phosphate + NADH + H+ (R10907, EC 1.1.1.363). Catalysed by glucose-6-phosphate 1-dehydrogenase: Riv7116_1239.
2. D-Glucono-1,5-lactone 6-phosphate <=> 6-Phospho-D-gluconate. D-Glucono-1,5-lactone 6-phosphate + H2O <=> 6-Phospho-D-gluconate (R02035, EC 3.1.1.31). Catalysed by 6-phosphogluconolactonase: Riv7116_6114.
3. 6-Phospho-D-gluconate <=> D-Ribulose 5-phosphate. 6-Phospho-D-gluconate + NADP+ <=> D-Ribulose 5-phosphate + CO2 + NADPH + H+ (R01528, EC 1.1.1.44). Catalysed by 6-phosphogluconate dehydrogenase: Riv7116_4386. Alternatively: 6-Phospho-D-gluconate + NAD+ <=> D-Ribulose 5-phosphate + CO2 + NADH + H+ (R10221, EC 1.1.1.343). Catalysed by 6-phosphogluconate dehydrogenase: Riv7116_4386.
4. D-Ribulose 5-phosphate <=> D-Xylulose 5-phosphate. Reaction R01529 (Riv7116_0398), as in step 13 of module M00165.
5. From the product of step 3: D-Ribulose 5-phosphate <=> D-Ribose 5-phosphate. Reaction R01056 (Riv7116_6838), as in step 12 of module M00165.
6. D-Ribose 5-phosphate + D-Xylulose 5-phosphate <=> Sedoheptulose 7-phosphate + D-Glyceraldehyde 3-phosphate. Reaction R01641 (Riv7116_3625), as in step 11 of module M00165.
7. Sedoheptulose 7-phosphate + D-Glyceraldehyde 3-phosphate <=> D-Erythrose 4-phosphate + D-Fructose 6-phosphate. Reaction R08575 (Riv7116_1238, Riv7116_2014), as in step 9 of module M00165.
8. D-Erythrose 4-phosphate + D-Xylulose 5-phosphate <=> D-Fructose 6-phosphate + D-Glyceraldehyde 3-phosphate. Reaction R01067 (Riv7116_3625), as in step 7 of module M00165.
9. D-Fructose 6-phosphate <=> alpha-D-Glucose 6-phosphate. alpha-D-Glucose 6-phosphate <=> D-Fructose 6-phosphate (R13199, EC 5.3.1.9). Catalysed by glucose-6-phosphate isomerase: Riv7116_1489.
10. alpha-D-Glucose 6-phosphate <=> beta-D-Glucose 6-phosphate (R02739, EC 5.3.1.9). Catalysed by glucose-6-phosphate isomerase: Riv7116_1489.

Lycopene biosynthesis, geranylgeranyl-PP => lycopene (module M00097, complete in this genome)
1. Geranylgeranyl diphosphate <=> Prephytoene diphosphate. 2 Geranylgeranyl diphosphate <=> Diphosphate + Prephytoene diphosphate (R02065, EC 2.5.1.32). Catalysed by 15-cis-phytoene synthase: Riv7116_4190.
2. Prephytoene diphosphate <=> 15-cis-Phytoene. Prephytoene diphosphate <=> Diphosphate + 15-cis-Phytoene (R04218, EC 2.5.1.32). Catalysed by 15-cis-phytoene synthase: Riv7116_4190.
3. 15-cis-Phytoene <=> 15,9'-dicis-Phytofluene. 15-cis-Phytoene + Plastoquinone <=> 15,9'-dicis-Phytofluene + Plastoquinol (R09653, EC 1.3.5.5). Catalysed by 15-cis-phytoene desaturase: Riv7116_4191.
4. 15,9'-dicis-Phytofluene <=> 9,15,9'-tricis-zeta-Carotene. 15,9'-dicis-Phytofluene + Plastoquinone <=> 9,15,9'-tricis-zeta-Carotene + Plastoquinol (R09654, EC 1.3.5.5). Catalysed by 15-cis-phytoene desaturase: Riv7116_4191.
5. 9,15,9'-tricis-zeta-Carotene <=> 9,9'-dicis-zeta-Carotene (R09655, EC 5.2.1.12). Catalysed by zeta-carotene isomerase: Riv7116_1190.
6. 9,9'-dicis-zeta-Carotene <=> 7,9,9'-tricis-Neurosporene. 9,9'-dicis-zeta-Carotene + Quinone <=> 7,9,9'-tricis-Neurosporene + Hydroquinone (R09656, EC 1.3.5.6). Catalysed by zeta-carotene desaturase: Riv7116_6892.
7. 7,9,9'-tricis-Neurosporene <=> 7,9,7',9'-tetracis-Lycopene. 7,9,9'-tricis-Neurosporene + Quinone <=> 7,9,7',9'-tetracis-Lycopene + Hydroquinone (R09658, EC 1.3.5.6). Catalysed by zeta-carotene desaturase: Riv7116_6892.
8. 7,9,7',9'-tetracis-Lycopene <=> Lycopene (R07512, EC 5.2.1.13). Catalysed by prolycopene isomerase: Riv7116_3610.
9. From the product of step 2: 15-cis-Phytoene <=> all-trans-Phytofluene. 15-cis-Phytoene + Acceptor <=> all-trans-Phytofluene + Reduced acceptor (R09692, EC 1.3.99.28, 1.3.99.29, 1.3.99.31). Catalysed by phytoene desaturase: Riv7116_5642.
10. all-trans-Phytofluene <=> all-trans-zeta-Carotene. all-trans-Phytofluene + Acceptor <=> all-trans-zeta-Carotene + Reduced acceptor (R04787, EC 1.3.5.5, 1.3.99.28, 1.3.99.29, 1.3.99.31). Catalysed by 15-cis-phytoene desaturase: Riv7116_4191; phytoene desaturase: Riv7116_5642.
11. all-trans-zeta-Carotene <=> all-trans-Neurosporene. all-trans-zeta-Carotene + Reduced acceptor + Oxygen <=> all-trans-Neurosporene + 2 H2O + Acceptor (R04798, EC 1.3.5.6, 1.3.99.26, 1.3.99.28, 1.3.99.31). Catalysed by zeta-carotene desaturase: Riv7116_6892; phytoene desaturase: Riv7116_5642.
12. all-trans-Neurosporene <=> Lycopene. all-trans-Neurosporene + Reduced acceptor + Oxygen <=> Lycopene + Acceptor + 2 H2O (R04800, EC 1.3.5.6, 1.3.99.26, 1.3.99.31). Catalysed by zeta-carotene desaturase: Riv7116_6892; phytoene desaturase: Riv7116_5642.

Valine/isoleucine biosynthesis, pyruvate => valine / 2-oxobutanoate => isoleucine (module M00019, complete in this genome)
1. Pyruvate <=> (S)-2-Acetolactate. (S)-2-Acetolactate + CO2 <=> 2 Pyruvate (R00226, EC 2.2.1.6). Catalysed by acetolactate synthase I/II/III large subunit: Riv7116_4053, Riv7116_4743, Riv7116_4803; acetolactate synthase I/III small subunit: Riv7116_0261.
2. (S)-2-Acetolactate <=> 3-Hydroxy-3-methyl-2-oxobutanoic acid (R05071, EC 1.1.1.86). Catalysed by ketol-acid reductoisomerase: Riv7116_0299.
3. 3-Hydroxy-3-methyl-2-oxobutanoic acid => (R)-2,3-Dihydroxy-3-methylbutanoate. (R)-2,3-Dihydroxy-3-methylbutanoate + NADP+ <=> 3-Hydroxy-3-methyl-2-oxobutanoic acid + NADPH + H+ (R04440, EC 1.1.1.86). Catalysed by ketol-acid reductoisomerase: Riv7116_0299.
* Alternative to steps 2-3: (S)-2-Acetolactate => (R)-2,3-Dihydroxy-3-methylbutanoate. (R)-2,3-Dihydroxy-3-methylbutanoate + NADP+ <=> (S)-2-Acetolactate + NADPH + H+ (R04439, EC 1.1.1.86). Catalysed by ketol-acid reductoisomerase: Riv7116_0299.
4. (R)-2,3-Dihydroxy-3-methylbutanoate <=> 3-Methyl-2-oxobutanoic acid. (R)-2,3-Dihydroxy-3-methylbutanoate <=> 3-Methyl-2-oxobutanoic acid + H2O (R04441, EC 4.2.1.9). Catalysed by dihydroxy-acid dehydratase: Riv7116_1328.
5. 3-Methyl-2-oxobutanoic acid <=> L-Valine. L-Valine + 2-Oxoglutarate <=> 3-Methyl-2-oxobutanoic acid + L-Glutamate (R01214, EC 2.6.1.42). Catalysed by branched-chain amino acid aminotransferase: Riv7116_0201.
6. New starting compound: 2-Oxobutanoate <=> (S)-2-Aceto-2-hydroxybutanoate. Pyruvate + 2-Oxobutanoate <=> (S)-2-Aceto-2-hydroxybutanoate + CO2 (R08648, EC 2.2.1.6). Catalysed by acetolactate synthase I/II/III large subunit: Riv7116_4053, Riv7116_4743, Riv7116_4803; acetolactate synthase I/III small subunit: Riv7116_0261.
7. (S)-2-Aceto-2-hydroxybutanoate <=> (R)-3-Hydroxy-3-methyl-2-oxopentanoate (R05069, EC 1.1.1.86). Catalysed by ketol-acid reductoisomerase: Riv7116_0299.
8. (R)-3-Hydroxy-3-methyl-2-oxopentanoate => (R)-2,3-Dihydroxy-3-methylpentanoate. (R)-2,3-Dihydroxy-3-methylpentanoate + NADP+ <=> (R)-3-Hydroxy-3-methyl-2-oxopentanoate + NADPH + H+ (R05068, EC 1.1.1.86). Catalysed by ketol-acid reductoisomerase: Riv7116_0299.
9. (R)-2,3-Dihydroxy-3-methylpentanoate <=> (S)-3-Methyl-2-oxopentanoic acid. (R)-2,3-Dihydroxy-3-methylpentanoate <=> (S)-3-Methyl-2-oxopentanoic acid + H2O (R05070, EC 4.2.1.9). Catalysed by dihydroxy-acid dehydratase: Riv7116_1328.
10. (S)-3-Methyl-2-oxopentanoic acid <=> L-Isoleucine. L-Isoleucine + 2-Oxoglutarate <=> (S)-3-Methyl-2-oxopentanoic acid + L-Glutamate (R02199, EC 2.6.1.42). Catalysed by branched-chain amino acid aminotransferase: Riv7116_0201.

Heme biosynthesis, plants and bacteria, glutamate => heme (module M00121, complete in this genome)
1. L-Glutamate <=> L-Glutamyl-tRNA(Glu). tRNA(Glu) + L-Glutamate + ATP <=> L-Glutamyl-tRNA(Glu) + Diphosphate + AMP (R05578, EC 6.1.1.17). Catalysed by glutamyl-tRNA synthetase: Riv7116_3348.
2. L-Glutamyl-tRNA(Glu) <=> (S)-4-Amino-5-oxopentanoate. L-Glutamyl-tRNA(Glu) + NADPH + H+ <=> (S)-4-Amino-5-oxopentanoate + tRNA(Glu) + NADP+ (R04109, EC 1.2.1.70). Catalysed by glutamyl-tRNA reductase: Riv7116_1477.
3. (S)-4-Amino-5-oxopentanoate <=> 5-Aminolevulinate. 5-Aminolevulinate <=> (S)-4-Amino-5-oxopentanoate (R02272, EC 5.4.3.8). Catalysed by glutamate-1-semialdehyde 2,1-aminomutase: Riv7116_0368, Riv7116_5307.
4. 5-Aminolevulinate <=> Porphobilinogen. 2 5-Aminolevulinate <=> Porphobilinogen + 2 H2O (R00036, EC 4.2.1.24). Catalysed by porphobilinogen synthase: Riv7116_1615, Riv7116_2270.
5. Porphobilinogen <=> Hydroxymethylbilane. 4 Porphobilinogen + H2O <=> Hydroxymethylbilane + 4 Ammonia (R00084, EC 2.5.1.61). Catalysed by hydroxymethylbilane synthase: Riv7116_1320.
6. Hydroxymethylbilane <=> Uroporphyrinogen III. Hydroxymethylbilane <=> Uroporphyrinogen III + H2O (R03165, EC 4.2.1.75). Catalysed by uroporphyrinogen-III synthase: Riv7116_6704.
7. Uroporphyrinogen III <=> Coproporphyrinogen III. Uroporphyrinogen III <=> Coproporphyrinogen III + 4 CO2 (R03197, EC 4.1.1.37). Catalysed by uroporphyrinogen decarboxylase: Riv7116_5941.
8. Coproporphyrinogen III <=> Protoporphyrinogen IX. Coproporphyrinogen III + Oxygen <=> Protoporphyrinogen IX + 2 CO2 + 2 H2O (R03220, EC 1.3.3.3). Catalysed by coproporphyrinogen III oxidase: Riv7116_2557. Alternatively: Coproporphyrinogen III + 2 S-Adenosyl-L-methionine <=> Protoporphyrinogen IX + 2 CO2 + 2 L-Methionine + 2 5'-Deoxyadenosine (R06895, EC 1.3.98.3). Catalysed by oxygen-independent coproporphyrinogen III oxidase: Riv7116_2514, Riv7116_5151.
9. Protoporphyrinogen IX <=> Protoporphyrin. Protoporphyrinogen IX + 3 Acceptor <=> Protoporphyrin + 3 Reduced acceptor (R12605, EC 1.3.99.-). Catalysed by protoporphyrinogen IX oxidase: Riv7116_0767.
10. Protoporphyrin <=> Heme. Protoporphyrin + Fe2+ <=> Heme + 2 H+ (R00310, EC 4.98.1.1). Catalysed by protoporphyrin/coproporphyrin ferrochelatase: Riv7116_4421, Riv7116_4740.

Phylloquinone biosynthesis, chorismate (+ phytyl-PP) => phylloquinol (module M00932, complete in this genome)
1. Chorismate <=> Isochorismate (R01717, EC 5.4.4.2). Catalysed by menaquinone-specific isochorismate synthase: Riv7116_0059.
2. Isochorismate <=> 2-Succinyl-5-enolpyruvyl-6-hydroxy-3-cyclohexene-1-carboxylate. Isochorismate + 2-Oxoglutarate <=> 2-Succinyl-5-enolpyruvyl-6-hydroxy-3-cyclohexene-1-carboxylate + CO2 (R08165, EC 2.2.1.9). Catalysed by 2-succinyl-5-enolpyruvyl-6-hydroxy-3-cyclohexene-1-carboxylate synthase: Riv7116_1436.
3. 2-Succinyl-5-enolpyruvyl-6-hydroxy-3-cyclohexene-1-carboxylate <=> (1R,6R)-6-Hydroxy-2-succinylcyclohexa-2,4-diene-1-carboxylate. 2-Succinyl-5-enolpyruvyl-6-hydroxy-3-cyclohexene-1-carboxylate <=> (1R,6R)-6-Hydroxy-2-succinylcyclohexa-2,4-diene-1-carboxylate + Pyruvate (R08166, EC 4.2.99.20). Catalysed by 2-succinyl-6-hydroxy-2,4-cyclohexadiene-1-carboxylate synthase: Riv7116_6737.
4. (1R,6R)-6-Hydroxy-2-succinylcyclohexa-2,4-diene-1-carboxylate <=> 2-Succinylbenzoate. 2-Succinylbenzoate + H2O <=> (1R,6R)-6-Hydroxy-2-succinylcyclohexa-2,4-diene-1-carboxylate (R04031, EC 4.2.1.113). Catalysed by o-succinylbenzoate synthase: Riv7116_0061.
